Automatically generated from KEGG database (SysBioChalmers/RAVEN): Linoleic acid metabolism
Organism: an organism or community that the file does not name
17 reactions.

- NAD + 13(S)-HODE -> NADH + H+ + 13-KODE. 13-HODE:NAD+ oxidoreductase (EC 1.1.1.-), no gene assigned.
- H2O + Lecithin <-> Linoleate + 2-Lysolecithin. phosphatidylcholine 2-acylhydrolase (EC 3.1.1.4), no gene assigned.
- O2 + Linoleate <-> 13(S)-HPODE(1-). linoleate:oxygen 13-oxidoreductase (EC 1.13.11.12, 1.13.11.33), no gene assigned.
- 13(S)-HPODE(1-) <-> H2O + C22918. (9Z,11E,13S)-13-hydroperoxy-9,11-octadecadienoate lyase (EC 4.2.1.183), no gene assigned.
- Linoleate -> (9Z,11E)-Octadecadienoic acid. 9-cis,12-cis-octadecadienoate delta12-cis-delta11-trans-isomerase (EC 5.2.1.5), no gene assigned.
- O2 + Linoleate -> (9Z,12Z)-(11S)-11-Hydroperoxyoctadeca-9,12-dienoate. linoleate:oxygen 11S-oxidoreductase (EC 1.13.11.45), no gene assigned.
- O2 + 2 H+ + 2 Ferrocytochrome b5 + Linoleate -> 2 H2O + 2 Ferricytochrome b5 + Crepenynate. linoleate,ferrocytochrome-b5:oxygen oxidoreductase (12,13-dehydrogenating) (EC 1.14.19.39), no gene assigned.
- NADPH + O2 + H+ + Linoleate <-> H2O + NADP + 9(10)-EpOME. rxn04861 (EC 1.14.14.1, 1.14.14.-), no gene assigned.
- H2O + 9(10)-EpOME -> 9,10-DHOA. 9(10)-EpOME hydrolase (EC 3.3.2.-), no gene assigned.
- NADPH + O2 + H+ + Linoleate <-> H2O + NADP + 12(13)-EpOME. rxn04862 (EC 1.14.14.1, 1.14.14.-), no gene assigned.
- H2O + 12(13)-EpOME -> 12,13-DHOA. 12(13)-EpOME hydrolase (EC 3.3.2.-), no gene assigned.
- O2 + Linoleate -> 9(S)-HPOD. linoleate:oxygen 9-oxidoreductase (EC 1.13.11.58), no gene assigned.
- O2 + Linoleate -> 8(R)-HPODE. linoleate:oxygen (8R)-oxidoreductase (EC 1.13.11.60), no gene assigned.
- 8(R)-HPODE -> (7S,8S)-DiHODE. (8R,9Z,12Z)-8-hydroperoxyoctadeca-9,12-dienoate hydroxymutase [(7S,8S,9Z,12Z)-7,8-dihydroxyoctadeca-9,12-dienoate-forming] (EC 5.4.4.6), no gene assigned.
- 8(R)-HPODE -> (5S,8R)-DiHODE. (8R,9Z,12Z)-8-hydroperoxyoctadeca-9,12-dienoate hydroxymutase [(5S,8R,9Z,12Z)-5,8-dihydroxyoctadeca-9,12-dienoate-forming] (EC 5.4.4.5), no gene assigned.
- O2 + AH2 + Linoleate <-> 2 H2O + A + Gamolenic acid. linoleoyl-CoA,hydrogen-donor:oxygen oxidoreductase (EC 1.14.19.3), no gene assigned.
- O2 + Linoleate -> (10R)-HPODE. linoleate:oxygen (10R)-oxidoreductase (EC 1.13.11.62), no gene assigned.